# Cardiolipin Biosynthesis CL(18:2(9Z,12Z)/22:5(7Z,10Z,13Z,16Z,19Z)/22:5(4Z,7Z,10Z,13Z,16Z)/22:6(4Z,7Z,10Z,13Z,16Z,19Z)) (SMP0094995, PW096016)

Organism: Rattus norvegicus
Category: Metabolic

## Description
Cardiolipin (CL) is an important component of the inner mitochondrial membrane where it constitutes about 20% of the total lipid composition. It is essential for the optimal function of numerous enzymes that are involved in mitochondrial energy metabolism (Wikipedia). Cardiolipin biosynthesis occurs mainly in the mitochondria, but there also exists an alternative synthesis route for CDP-diacylglycerol that takes place in the endoplasmic reticulum. This second route may supplement this pathway. All membrane-localized enzymes are coloured dark green in the image. First, dihydroxyacetone phosphate (or glycerone phosphate) from glycolysis is used by the cytosolic enzyme glycerol-3-phosphate dehydrogenase [NAD(+)] to synthesize sn-glycerol 3-phosphate. Second, the mitochondrial outer membrane enzyme glycerol-3-phosphate acyltransferase esterifies an acyl-group to the sn-1 position of sn-glycerol 3-phosphate to form 1-acyl-sn-glycerol 3-phosphate (lysophosphatidic acid or LPA). Third, the enzyme 1-acyl-sn-glycerol-3-phosphate acyltransferase converts LPA into phosphatidic acid (PA or 1,2-diacyl-sn-glycerol 3-phosphate) by esterifying an acyl-group to the sn-2 position of the glycerol backbone. PA is then transferred to the inner mitochondrial membrane to continue cardiolipin synthesis. Fourth, magnesium-dependent phosphatidate cytidylyltransferase catalyzes the conversion of PA into CDP-diacylglycerol. Fifth, CDP-diacylglycerol--glycerol-3-phosphate 3-phosphatidyltransferase synthesizes phosphatidylglycerophosphate (PGP). Sixth, phosphatidylglycerophosphatase and protein-tyrosine phosphatase dephosphorylates PGP to form phosphatidylglycerol (PG). Last, cardiolipin synthase catalyzes the synthesis of cardiolipin by transferring a phosphatidyl group from a second CDP-diacylglycerol to PG. It requires a divalent metal cation cofactor.

## Reactions
1. NADH + Dihydroxyacetone phosphate + Hydrogen Ion => NAD + Glycerol 3-phosphate; catalyst: Glycerol-3-phosphate dehydrogenase [NAD(+)], cytoplasmic (Gpd1l)
2. Linoleoyl-CoA + Glycerol 3-phosphate => Coenzyme A + LPA(18:2(9Z,12Z)/0:0); catalyst: Glycerol-3-phosphate acyltransferase 2, mitochondrial (Gpat2)
3. Clupanodonoyl-CoA + LPA(18:2(9Z,12Z)/0:0) => Coenzyme A + PA(18:2(9Z,12Z)/22:5(7Z,10Z,13Z,16Z,19Z)); catalyst: 1-acylglycerol-3-phosphate O-acyltransferase 1
4. Transport: PA(18:2(9Z,12Z)/22:5(7Z,10Z,13Z,16Z,19Z)) [Mitochondrial Outer Membrane] => PA(18:2(9Z,12Z)/22:5(7Z,10Z,13Z,16Z,19Z)) [Mitochondrial Inner Membrane]
5. PA(18:2(9Z,12Z)/22:5(7Z,10Z,13Z,16Z,19Z)) + Cytidine triphosphate => CDP-DG(18:2(9Z,12Z)/22:5(7Z,10Z,13Z,16Z,19Z)) + Pyrophosphate; catalyst: Phosphatidate cytidylyltransferase (Cds2); EC 2.7.7.41
6. CDP-DG(18:2(9Z,12Z)/22:5(7Z,10Z,13Z,16Z,19Z)) + Glycerol 3-phosphate => Cytidine monophosphate + PGP(18:2(9Z,12Z)/22:5(7Z,10Z,13Z,16Z,19Z)); catalyst: CDP-diacylglycerol--glycerol-3-phosphate 3-phosphatidyltransferase (Pgs1); EC 2.7.8.5
7. Water + PGP(18:2(9Z,12Z)/22:5(7Z,10Z,13Z,16Z,19Z)) => PG(18:2(9Z,12Z)/22:5(7Z,10Z,13Z,16Z,19Z)) + Phosphate; catalyst: Phosphatidylglycerophosphatase and protein-tyrosine phosphatase 1 (Ptpmt1)
8. PG(18:2(9Z,12Z)/22:5(7Z,10Z,13Z,16Z,19Z)) + CDP-DG(22:5(4Z,7Z,10Z,13Z,16Z)/22:6(4Z,7Z,10Z,13Z,16Z,19Z)) => Cytidine monophosphate + CL(18:2(9Z,12Z)/22:5(7Z,10Z,13Z,16Z,19Z)/22:5(4Z,7Z,10Z,13Z,16Z)/22:6(4Z,7Z,10Z,13Z,16Z,19Z)); catalyst: Cardiolipin synthase (CMP-forming) (Crls1)

## Linked pathways
Glycolysis via Dihydroxyacetone phosphate

## Proteins
Phosphatidate cytidylyltransferase (Cds2, G3V8W2); Phosphatidylglycerophosphatase and protein-tyrosine phosphatase 1 (Ptpmt1, G3V7B6); CDP-diacylglycerol--glycerol-3-phosphate 3-phosphatidyltransferase (Pgs1, D4A5W8); Cardiolipin synthase (CMP-forming) (Crls1, Q5U2V5); Glycerol-3-phosphate dehydrogenase [NAD(+)] (Gpd1l, D3ZAP9); Glycerol-3-phosphate acyltransferase 2, mitochondrial (Gpat2, D3ZI76); 1-acylglycerol-3-phosphate O-acyltransferase 1

## Metabolites
CDP-DG(18:2(9Z,12Z)/22:5(7Z,10Z,13Z,16Z,19Z)); CDP-DG(22:5(4Z,7Z,10Z,13Z,16Z)/22:6(4Z,7Z,10Z,13Z,16Z,19Z)); CL(18:2(9Z,12Z)/22:5(7Z,10Z,13Z,16Z,19Z)/22:5(4Z,7Z,10Z,13Z,16Z)/22:6(4Z,7Z,10Z,13Z,16Z,19Z)); Clupanodonoyl-CoA; Coenzyme A; Cytidine monophosphate; Cytidine triphosphate; Dihydroxyacetone phosphate; Glycerol 3-phosphate; Hydrogen Ion; LPA(18:2(9Z,12Z)/0:0); Linoleoyl-CoA; NAD; NADH; PA(18:2(9Z,12Z)/22:5(7Z,10Z,13Z,16Z,19Z)); PG(18:2(9Z,12Z)/22:5(7Z,10Z,13Z,16Z,19Z)); PGP(18:2(9Z,12Z)/22:5(7Z,10Z,13Z,16Z,19Z)); Phosphate; Pyrophosphate; Water